Published model iRC1080: Sphingolipid metabolism
Organism: an organism that the file does not name
8 reactions and 8 genes.
The model file names no subsystems; reactions are grouped by the subsystem or pathway that their identifiers have in BiGG, VMH, KEGG or MetaCyc, so a group may be only a fragment of its pathway.

reaction | equation | compartment | EC | gene rule | PMID
SBPP3: sphingosine 1-phosphate phosphatase | H2O + Sphingosine 1-phosphate → Phosphate + Sphingosine | cytosol | 3.1.3.4 | - | -
SGOR: sphinganine oxidoreductase | FAD + Sphinganine ⇌ FADH2 + Sphingosine | cytosol | 1.3.99.- | CRv4_Au5.s12.g3635.t1 or CRv4_Au5.s17.g7462.t1 | -
SERPT: serine C-palmitoyltransferase | H+ + Palmitoyl-CoA (n-C16:0CoA) + L-Serine → 3-Dehydrosphinganine + CO2 + CoA | cytosol | 2.3.1.50 | CRv4_Au5.s1.g2199.t1 and CRv4_Au5.s83.g15188.t1 | -
3DSPHR: 3-dehydrosphinganine reductase | 3-Dehydrosphinganine + H+ + NADPH → NADP+ + Sphinganine | cytosol | 1.1.1.102 | CRv4_Au5.s17.g7096.t1 | -
PSPHS: sphinganine oxygen oxidoreductase (NADPH, 4-hydroxylating) | H+ + NADPH + O2 + Sphinganine → H2O + NADP+ + Phytosphingosine | cytosol | 1.14.13.169 | CRv4_Au5.s2.g8869.t1 | -
SLCBK1: sphinganine kinase | ATP + Sphinganine → ADP + H+ + Sphinganine 1-phosphate | cytosol | 2.7.1.91 | CRv4_Au5.s12.g3675.t1 | -
SBPP1: sphinganine 1-phosphate phosphatase | H2O + Sphinganine 1-phosphate → Phosphate + Sphinganine | cytosol | 3.1.3, 3.1.3.-, 3.1.3.4 | - | -
SGPL13: sphingosine 1-phosphate aldolase | Sphingosine 1-phosphate → Ethanolamine phosphate + Hexadecenal | cytosol | - | CRv4_Au5.s3.g10256.t1 | -